MegaModel for ASV00144 from 3 GCFs (ModelSEED/ProjectNotebooks): Pentose phosphate pathway
Organism: an organism or community that the file does not name
11 reactions and 15 genes.
The model file names no subsystems; reactions are grouped by the subsystem or pathway that their identifiers have in BiGG, VMH, KEGG or MetaCyc, so a group may be only a fragment of its pathway.

- D-Glucose 6-phosphate ⇌ beta-D-glucose 6-phosphate in the cytosol. alpha-D-Glucose 6-phosphate ketol-isomerase (EC 5.3.1.9), encoded by HMPREF9323_RS00820 or WP_004697345.1.
- 6-phospho-D-glucono-1,5-lactone + H2O → 6-Phospho-D-gluconate + H+ in the cytosol. 6-Phosphogluconolactonase (EC 3.1.1.31), encoded by 768727.3.92_31.peg.
- alpha-D-Ribose 5-phosphate ⇌ D-ribulose 5-phosphate(2-) in the cytosol. Ribose-5-Phosphate Isomerase (EC 5.3.1.6), encoded by 768727.3.580_40.peg.
- D-ribulose 5-phosphate(2-) ⇌ D-xylulose 5-phosphate(2-) in the cytosol. Ribulose 5-Phosphate 3-Epimerase (EC 5.1.3.1), encoded by HMPREF9323_RS01770 or WP_004695686.1.
- alpha-D-Ribose 5-phosphate + D-xylulose 5-phosphate(2-) ⇌ Glyceraldehyde 3-phosphate + Sedoheptulose 7-phosphate in the cytosol. Transketolase (EC 2.2.1.1), encoded by 768727.3.294_44.peg or 768727.3.295_43.peg.
- 2-deoxy-D-ribose 5-phosphate(2-) ⇌ Glyceraldehyde 3-phosphate + Acetaldehyde in the cytosol. 2-Deoxy-D-ribose-5-phosphate acetaldehyde-lyase (EC 4.1.2.4), encoded by HMPREF9323_RS07785.
- Glyceraldehyde 3-phosphate + Sedoheptulose 7-phosphate ⇌ D-Erythrose 4-phosphate + D-Fructose 6-phosphate in the cytosol. Transaldolase (EC 2.2.1.2), encoded by 768727.3.1699_41.peg.
- Sedoheptulose 1,7-bisphosphate ⇌ Dihydroxyacetone phosphate + D-Erythrose 4-phosphate in the cytosol. Sedoheptulose 1,7-bisphosphate D-glyceraldehyde-3-phosphate-lyase (EC 4.1.2.13), encoded by HMPREF9323_RS03220.
- D-Erythrose 4-phosphate + D-xylulose 5-phosphate(2-) ⇌ D-Fructose 6-phosphate + Glyceraldehyde 3-phosphate in the cytosol. Transketolase (EC 2.2.1.1), encoded by 768727.3.294_44.peg or 768727.3.295_43.peg.
- Sedoheptulose 7-phosphate + ATP → ADP + H+ + Sedoheptulose 1,7-bisphosphate in the cytosol. ATPSedoheptulose 7-phosphate 1-phosphotransferase (EC 2.7.1.11), encoded by WP_071815110.1 or HMPREF9323_RS02840.
- 2-Deoxy-D-ribose 1-phosphate ⇌ 2-deoxy-D-ribose 5-phosphate(2-) in the cytosol. 2-Deoxy-D-Ribose 1-Phosphate 1, 5-Phosphomutase Ec:5.4.2.7, encoded by WP_004697085.1 or HMPREF9323_RS01345.